Pathway: Integrated stress response (ISR) signaling pathway - Actinoalloteichus sp. AHMU CJ021
KEGG pathway acta04156
Organism: Actinoalloteichus sp. AHMU CJ021 (Prokaryotes > Bacteria > Actinomycetota > Actinoalloteichus)
Derived from the reference map by orthology, which does not show that the pathway is active here.
Only part of this genome's gene assignments is listed here.
Class: Cellular Processes > Cell growth and death

## Genes
- groL (C1701_09005): chaperonin GroEL [K04077; EC 5.6.1.7]
- groL (C1701_13645): chaperonin GroEL [K04077; EC 5.6.1.7]
- C1701_22865: molecular chaperone HtpG [K04079]
